One subsystem of AraGEM (desmondlun/MOST), a genome-scale metabolic model of Arabidopsis thaliana: 74 reactions and 26 genes.

1. nucleoside diphosphate kinase 1 (NDK1), EC 2.7.4.6
   ATP_c + UDP <=> ADP_c + UTP_c  (cytosol)
   Genes: AT4G23900 or NDPK2

2. nucleoside diphosphate kinase 1 (NDK1), EC 2.7.4.6
   ATP_c + CDP <=> ADP_c + CTP_c  (cytosol)
   Genes: AT4G23900 or NDPK2

3. nucleoside diphosphate kinase 1 (NDK1), EC 2.7.4.6
   ATP_c + dTDP <=> ADP_c + dTTP_c  (cytosol)
   Genes: AT4G23900 or NDPK2

4. thymidylate kinase - like protein, EC 2.7.4.12, 2.7.4.9
   ATP_c + dTMP <=> ADP_c + dTDP  (cytosol)

5. thymidylate kinase - like protein, EC 2.7.4.4, 2.7.4.9
   ATP_c + dUMP <=> ADP_c + dUDP  (cytosol)

6. nucleoside diphosphate kinase 1 (NDK1), EC 2.7.4.6
   ATP_c + dCDP <=> ADP_c + dCTP_c  (cytosol)
   Genes: AT4G23900 or NDPK2

7. nucleoside diphosphate kinase 1 (NDK1), EC 2.7.4.6
   ATP_c + dUDP <=> ADP_c + dUTP  (cytosol)
   Genes: AT4G23900 or NDPK2

8. ATP:nucleoside-phosphate phosphotransferase, EC 2.7.4.14, 2.7.4.22
   ATP_c + UMP <=> ADP_c + UDP  (cytosol)
   Genes: AT3G18680 or PYR6

9. uridine monophosphate kinase, EC 2.7.4.14
   ATP_c + CMP <=> ADP_c + CDP  (cytosol)
   Genes: PYR6

10. ribonucleoside-diphosphate reductase small chain, putative / ribonucleotide reductase, putative, EC 1.17.4.1
   Thioredoxin + CDP => dCDP + Oxidized thioredoxin + H2O_c  (cytosol)
   Genes: RNR1 or RNR2A or TSO2

11. acid phosphatase survival protein SurE, putative, EC 3.1.3.5
   CMP + H2O_c => Cytidine + Orthophosphate_c  (cytosol)
   Genes: AT1G72880 or AT4G14930

12. cytidine deaminase (CDD) / cytidine aminohydrolase, EC 3.5.4.5
   Cytidine + H2O_c => Uridine + NH3_c  (cytosol)
   Genes: CDA1

13. CTP synthase, putative / UTP--ammonia ligase, putative, EC 6.3.4.2
   ATP_c + UTP_c + NH3_c => ADP_c + Orthophosphate_c + CTP_c  (cytosol)
   Genes: AT1G30820 or AT2G34890 or emb2742

14. CTP diphosphohydrolase
   CTP_c + H2O_c => CDP + Orthophosphate_c  (cytosol)

15. CDP diphosphohydrolase
   CDP + H2O_c => CMP + Orthophosphate_c  (cytosol)

16. Uridine:orthophosphate ribosyltransferase
   Uridine + Orthophosphate_c <=> Uracil + alpha-D-Ribose 1-phosphate  (cytosol)

17. uracil phosphoribosyltransferase, putative / UMP pyrophosphorylase, putative / UPRTase, putative, EC 2.4.2.9
   UMP + Pyrophosphate_c <=> Uracil + 5-Phospho-alpha-D-ribose 1-diphosphate  (cytosol)
   Genes: UPP

18. uridine 5'-monophosphate synthase / UMP synthase (PYRE-F) (UMPS), EC 2.4.2.10, 4.1.1.23, 4.1.1.23
   Orotidine 5'-phosphate + Pyrophosphate_c <=> Orotate + 5-Phospho-alpha-D-ribose 1-diphosphate  (cytosol)
   Genes: AT3G54470

19. dihydroorotate dehydrogenase precursor (dihydroorotate oxidase) (sp|P32746), EC 1.3.3.1, 1.3.99.11
   (S)-Dihydroorotate + Oxygen_c <=> Orotate + H2O2  (cytosol)

20. tRNA pseudouridine synthase family protein, EC 4.2.1.70
   Uracil + D-Ribose 5-phosphate <=> Pseudouridine 5'-phosphate + H2O_c  (cytosol)

21. CTP synthase, putative / UTP--ammonia ligase, putative, EC 6.3.4.2
   ATP_c + UTP_c + L-Glutamine_c + H2O_c => ADP_c + Orthophosphate_c + CTP_c + L-Glutamate_c  (cytosol)
   Genes: AT1G30820 or AT2G34890 or emb2742

22. Cytidine:orthophosphate alpha-D-ribosyltransferase
   Cytidine + Orthophosphate_c <=> Cytosine + alpha-D-Ribose 1-phosphate  (cytosol)

23. Cytosine aminohydrolase
   Cytosine + H2O_c => Uracil + NH3_c  (cytosol)

24. beta-ureidopropionase, EC 3.5.1.6
   3-Ureidopropionate + H2O_c <=> beta-Alanine + CO2_c + NH3_c  (cytosol)
   Genes: BETA-UP

25. 5,6-Dihydrouracil:NADP+ oxidoreductase
   5,6-Dihydrouracil + NADP+ <=> Uracil + NADPH + H+_c  (cytosol)

26. thioredoxin reductase 2 / NADPH-dependent thioredoxin reductase 2 (NTR2), EC 1.8.1.9
   Oxidized thioredoxin + NADPH + H+_c => Thioredoxin + NADP+  (cytosol)
   Genes: NTRB

27. ribonucleoside-diphosphate reductase small chain, putative / ribonucleotide reductase, putative, EC 1.17.4.1
   Thioredoxin + UDP => dUDP + Oxidized thioredoxin + H2O_c  (cytosol)
   Genes: RNR1 or RNR2A or TSO2

28. carbamoyl-phosphate synthase family protein, EC 6.3.5.5
   2 ATP_c + L-Glutamine_c + HCO3- + H2O_c => 2 ADP_c + Orthophosphate_c + L-Glutamate_c + Carbamoyl phosphate  (cytosol)
   Genes: CARA

29. aspartate carabmoyltransferase, chloroplast / aspartate transcarbamylase / ATCase (PYRB), EC 2.1.3.2
   Carbamoyl phosphate + L-Aspartate_c => Orthophosphate_c + N-Carbamoyl-L-aspartate  (cytosol)
   Genes: PYRB

30. amidohydrolase family protein, EC 3.5.2.3
   (S)-Dihydroorotate + H2O_c <=> N-Carbamoyl-L-aspartate  (cytosol)
   Genes: ALN

31. deoxyuridine:orthophosphate 2-deoxy-D-ribosyltransferase
   Deoxyuridine + Orthophosphate_c <=> Uracil + 2-Deoxy-D-ribose 1-phosphate  (cytosol)

32. acid phosphatase survival protein SurE, putative, EC 3.1.3.5
   UMP + H2O_c => Uridine + Orthophosphate_c  (cytosol)
   Genes: AT1G72880 or AT4G14930

33. ATP:uridine 5'-phosphotransferase
   ATP_c + Uridine => ADP_c + UMP  (cytosol)

34. UTP:uridine 5'-phosphotransferase
   UTP_c + Uridine => UDP + UMP  (cytosol)

35. GTP:uridine 5'-phosphotransferase
   GTP_c + Uridine => GDP + UMP  (cytosol)

36. ITP:uridine 5'-phosphotransferase
   ITP + Uridine => IDP + UMP  (cytosol)

37. dATP:uridine 5'-phosphotransferase
   dATP_c + Uridine => dADP + UMP  (cytosol)

38. dGTP:uridine 5'-phosphotransferase
   dGTP_c + Uridine => dGDP + UMP  (cytosol)

39. dTTP:uridine 5'-phosphotransferase
   dTTP_c + Uridine => dTDP + UMP  (cytosol)

40. dTDP diphosphohydrolase
   dTDP + H2O_c => dTMP + Orthophosphate_c  (cytosol)

41. acid phosphatase survival protein SurE, putative, EC 3.1.3.35, 3.1.3.5
   dTMP + H2O_c => Thymidine + Orthophosphate_c  (cytosol)

42. thymidine kinase, putative, EC 2.7.1.21
   ATP_c + Thymidine => ADP_c + dTMP  (cytosol)
   Genes: TK1a or TK1b

43. bifunctional dihydrofolate reductase-thymidylate synthase 1 / DHFR-TS (THY-1), EC 1.5.1.3, 2.1.1.45, 1.5.1.3
   dUMP + 5,10-Methylenetetrahydrofolate <=> Dihydrofolate + dTMP  (cytosol)
   Genes: THY-1

44. dCTP:uridine 5'-phosphotransferase
   dCTP_c + Uridine => dCDP + UMP  (cytosol)

45. dUTP:uridine 5'-phosphotransferase
   dUTP + Uridine => dUDP + UMP  (cytosol)

46. Uridine ribohydrolase
   Uridine + H2O_c => Uracil + D-Ribose  (cytosol)

47. cytidine/deoxycytidylate deaminase family protein, EC 3.5.4.12
   dCMP + H2O_c => dUMP + NH3_c  (cytosol)
   Genes: AT3G48540

48. 5'-nucleotidase (dUMP)
   dUMP + H2O_c => Deoxyuridine + Orthophosphate_c  (cytosol)

49. thymidine kinase, putative, EC 2.7.1.21
   ATP_c + Deoxyuridine => ADP_c + dUMP  (cytosol)
   Genes: TK1a or TK1b

50. acid phosphatase survival protein SurE, putative, EC 3.1.3.5
   dCMP + H2O_c => Deoxycytidine + Orthophosphate_c  (cytosol)
   Genes: AT1G72880 or AT4G14930

51. cytidine deaminase (CDD) / cytidine aminohydrolase, EC 3.5.4.14, 3.5.4.5
   Deoxycytidine + H2O_c => Deoxyuridine + NH3_c  (cytosol)

52. ATP:deoxycitidine 5'-phosphotransferase
   ATP_c + Deoxycytidine => ADP_c + dCMP  (cytosol)

53. uridylate kinase , uridine monophosphate kinase , UMP kinase (PYR6), EC 2.7.4.14
   ATP_c + dCMP => ADP_c + dCDP  (cytosol)
   Genes: PYR6

54. deoxyuridine 5'-triphosphate nucleotidohydrolase family, EC 3.6.1.19, 3.6.1.23
   dUTP + H2O_c => dUMP + Pyrophosphate_c  (cytosol)
   Genes: AT4G13720

55. dihydropyrimidinase, EC 3.5.2.2
   5,6-Dihydrouracil + H2O_c <=> 3-Ureidopropionate  (cytosol)
   Genes: PYD2

56. dihydropyrimidinase, EC 3.5.2.2
   5,6-Dihydrothymine + H2O_c <=> 3-Ureidoisobutyrate  (cytosol)
   Genes: PYD2

57. beta-ureidopropionase, EC 3.5.1.6
   3-Ureidoisobutyrate + H2O_c => 3-Aminoisobutanoate + CO2_c + NH3_c  (cytosol)
   Genes: BETA-UP

58. inosine triphosphate pyrophosphatase, putative, HAM1 family protein, EC 3.6.1.19
   UTP_c + H2O_c => UMP + Pyrophosphate_c  (cytosol)
   Genes: AT4G13720

59. nucleoside-diphosphatase, EC 3.6.1.6
   UDP + H2O_c => UMP + Orthophosphate_c  (cytosol)

60. UTP diphosphohydrolase
   UTP_c + H2O_c => UDP + Orthophosphate_c  (cytosol)

61. dTTP nucleotidohydrolase
   dTTP_c + H2O_c => dTDP + Orthophosphate_c  (cytosol)

62. 5,6-Dihydrothymine:NADP+ oxidoreductase
   5,6-Dihydrothymine + NADP+ <=> Thymine + NADPH + H+_c  (cytosol)

63. ATP:cytidine 5'-phosphotransferase
   ATP_c + Cytidine => ADP_c + CMP  (cytosol)

64. UTP:cytidine 5'-phosphotransferase
   UTP_c + Cytidine => UDP + CMP  (cytosol)

65. GTP:cytidine 5'-phosphotransferase
   GTP_c + Cytidine => GDP + CMP  (cytosol)

66. ITP:cytidine 5'-phosphotransferase
   ITP + Cytidine => IDP + CMP  (cytosol)

67. dATP:cytidine 5'-phosphotransferase
   dATP_c + Cytidine => dADP + CMP  (cytosol)

68. dGTP:cytidine 5'-phosphotransferase
   dGTP_c + Cytidine => dGDP + CMP  (cytosol)

69. dTTP:cytidine 5'-phosphotransferase
   dTTP_c + Cytidine => dTDP + CMP  (cytosol)

70. dCTP:cytidine 5'-phosphotransferase
   dCTP_c + Cytidine => dCDP + CMP  (cytosol)

71. dUTP:cytidine 5'-phosphotransferase
   dUTP + Cytidine => dUDP + CMP  (cytosol)

72. Uridine triphosphate:AMP phosphotransferase
   UTP_c + AMP_c => UDP + ADP_c  (cytosol)

73. carbamoyl-phosphate synthase family protein, EC 6.3.5.5
   2 ATP_m + L-Glutamine_m + HCO3- + H2O_m => 2 ADP_m + Orthophosphate_m + L-Glutamate_m + Carbamoyl phosphate  (mitochondrion)
   Genes: CARA

74. uridine 5'-monophosphate synthase / UMP synthase (PYRE-F) (UMPS), EC 2.4.2.10, 4.1.1.23, 4.1.1.23
   Orotidine 5'-phosphate => UMP + CO2_c  (cytosol)
   Genes: AT3G54470

Genes: AT4G23900, NDPK2, AT1G72880, AT4G14930, AT1G30820, AT2G34890, emb2742, CARA, BETA-UP, AT3G54470, UPP, PYRB, TK1a, TK1b, AT3G48540, CDA1, ALN, NTRB, RNR1, RNR2A, TSO2, AT4G13720, THY-1, PYD2, AT3G18680, PYR6

Subsystem: Pyrimidine metabolism